Polycyclic aromatic hydrocarbon degradation - Rhodococcus sp. JS3073
KEGG pathway rhjs00624
Organism: Rhodococcus sp. JS3073 (Prokaryotes > Bacteria > Actinomycetota > Rhodococcus)
Derived from the reference map by orthology, which does not show that the pathway is active here.
Only part of this genome's gene assignments is listed here.
Class: Metabolism > Xenobiotics biodegradation and metabolism

Reactions:
3,4-Dihydroxybenzoate => 3-Carboxy-cis,cis-muconate. 3,4-Dihydroxybenzoate + Oxygen <=> 3-Carboxy-cis,cis-muconate (R01631, EC 1.13.11.3). Catalysed by protocatechuate 3,4-dioxygenase, alpha subunit: pcaG (OYT95_32105); protocatechuate 3,4-dioxygenase, beta subunit: pcaH (OYT95_32110).
